One subsystem of 119602.565 (emmamglass/ProbioticsAndWomensHealth), a genome-scale metabolic model of Streptococcus dysgalactiae subsp. equisimilis: 10 reactions and 8 genes.
The model file names no subsystems; reactions are grouped by the subsystem or pathway that their identifiers have in BiGG, VMH, KEGG or MetaCyc, so a group may be only a fragment of its pathway.
Identifiers like sdg:SDE12394_05880 are KEGG genes, often of other species, which seem to stand in for this genome's matching genes.

1. ATP:pantothenate 4'-phosphotransferase, EC 2.7.1.33, 2.7.1.34
   Pantetheine + ATP <-> Phosphopantetheine + ADP + H+  (cytosol)
   Genes: sdg:SDE12394_05880

2. Pantetheine-Phosphate Adenylyltransferase, EC 2.7.7.3
   ATP + Phosphopantetheine -> PPi + Dephospho-CoA  (cytosol)
   Genes: sds:SDEG_1539

3. Dephospho-Coa Kinase, EC 2.7.1.24
   ATP + Dephospho-CoA -> ADP + CoA + H+  (cytosol)
   Genes: sdc:SDSE_0560

4. ATP:pantothenate 4'-phosphotransferase, EC 2.7.1.33
   N-Pantothenoylcysteine + ATP <-> (R)-4'-Phosphopantothenoyl-L-cysteine + ADP + H+  (cytosol)
   Genes: sdg:SDE12394_05880

5. N-[(R)-4'-Phosphopantothenoyl]-L-cysteine carboxy-lyase, EC 4.1.1.36
   (R)-4'-Phosphopantothenoyl-L-cysteine + H+ -> CO2 + Phosphopantetheine  (cytosol)
   Genes: sds:SDEG_1041

6. (R)-Pantoate:NADP+ 2-oxidoreductase, EC 1.1.1.169
   Pantoate + NADP <-> 2-Dehydropantoate + NADPH + H+  (cytosol)
   Genes: sda:GGS_0782 or dap:Dacet_2266

7. CoA:apo-[acyl-carrier-protein] pantetheinephosphotransferase, EC 2.7.8.-, 2.7.8.7
   apo-ACP + CoA <-> Adenosine 3-5-bisphosphate + ACP  (cytosol)
   Genes: sds:SDEG_1867

8. ATP:pantothenate 4-phosphotransferase
   H2O [cytosol] + ATP [cytosol] + PAN [extracellular] -> ADP [cytosol] + Phosphate [cytosol] + H+ [cytosol] + PAN [cytosol]

9. ATP:pantothenate 4'-phosphotransferase, EC 2.7.1.33
   PAN + ATP <-> 4-phosphopantothenate + ADP + H+  (cytosol)
   Genes: sdg:SDE12394_05880

10. (R)-4'-Phosphopantothenate:L-Cysteine Ligase, EC 6.3.2.5
   4-phosphopantothenate + CTP + L-Cysteine -> PPi + CMP + 2 H+ + (R)-4'-Phosphopantothenoyl-L-cysteine  (cytosol)
   Genes: sdg:SDE12394_05820

Genes: sdc:SDSE_0560, sdg:SDE12394_05880, sda:GGS_0782, dap:Dacet_2266, sdg:SDE12394_05820, sds:SDEG_1539, sds:SDEG_1867, sds:SDEG_1041

Subsystem: Pantothenate and CoA biosynthesis